Fatty acid elongation in Lactobacillus acidophilus
Subsystem of Lactobacillus acidophilus strain ATCC 53544 (Tjmoutinho/Lactobacillus), a genome-scale metabolic model of Lactobacillus acidophilus. It holds 6 reactions and 1 gene.
The model file names no subsystems; reactions are grouped by the subsystem or pathway that their identifiers have in BiGG, VMH, KEGG or MetaCyc, so a group may be only a fragment of its pathway.

1. Hexanoyl-CoA:acetyl-CoA C-acyltransferase (rxn03248_c), EC 2.3.1.16
   Acetyl-CoA + Hexanoyl-CoA ⇌ CoA + 3-Oxooctanoyl-CoA  (cytosol)
   Genes: 1579__SBML_DOTQSBML_DOT__peg_._932

2. Octanoyl-CoA:acetyl-CoA C-acyltransferase (rxn02680_c), EC 2.3.1.16
   Acetyl-CoA + Octanoyl-CoA ⇌ CoA + 3-Oxodecanoyl-CoA  (cytosol)
   Genes: 1579__SBML_DOTQSBML_DOT__peg_._932

3. myristoyl-CoA:acetylCoA C-myristoyltransferase (rxn02804_c), EC 2.3.1.155, 2.3.1.16
   Acetyl-CoA + Myristoyl-CoA ⇌ CoA + 3-Oxopalmitoyl-CoA  (cytosol)
   Genes: 1579__SBML_DOTQSBML_DOT__peg_._932

4. Decanoyl-CoA:acetyl-CoA C-acyltransferase (rxn03243_c), EC 2.3.1.16
   Acetyl-CoA + Decanoyl-CoA ⇌ CoA + 3-Oxododecanoyl-CoA  (cytosol)
   Genes: 1579__SBML_DOTQSBML_DOT__peg_._932

5. butanoyl-CoA:acetyl-CoA C-butanoyltransferase (rxn00874_c), EC 2.3.1.16, 2.3.1.9
   Acetyl-CoA + Butyryl-CoA ⇌ CoA + 3-Oxohexanoyl-CoA  (cytosol)
   Genes: 1579__SBML_DOTQSBML_DOT__peg_._932 or 1579__SBML_DOTQSBML_DOT__peg_._932

6. Lauroyl-CoA:acetyl-CoA C-acyltransferase (rxn06510_c), EC 2.3.1.16
   Acetyl-CoA + Lauroyl-CoA ⇌ CoA + 3-Oxotetradecanoyl-CoA  (cytosol)
   Genes: 1579__SBML_DOTQSBML_DOT__peg_._932